One subsystem of mergedModel (LewisLabUCSD/celegans_reconciliation), a genome-scale metabolic model of Caenorhabditis elegans: 5 reactions and 4 genes.

1. DURAD2 c, EC 1.3.1.2
   H+ + Thymine + NADPH → 5,6-Dihydrothymine + NADP+  (cytosol)
   Genes: dpyd-1
   Note: Synonyms: none
proteins: C25F6.3
citations:

2. DHPM2 c, EC 3.5.2.2
   H2O + 5,6-Dihydrothymine ⇌ 3-Ureidoisobutyrate + H+  (cytosol)
   Genes: (dhp-2) or (dhp-2)
   Note: Synonyms: none
proteins: C47E12.8
citations:

3. BUP2 c
   H2O + 3-Ureidoisobutyrate + H+ ⇌ CO2 + ammonia + (R)-3-amino-2-methylpropanoate  (cytosol)
   Genes: upb-1
   Note: Synonyms: none
proteins: F13H8.7
citations:

4. (R)-3-amino-2-methylpropionate--pyruvate aminotransferase
   L-alanine + methylmalonate-semialdehyde → (R)-3-amino-2-methylpropanoate + Pyruvate  (mitochondrion)
   Genes: T09B4.8
   Note: Synonyms: beta-aminoisobutyrate--pyruvate transaminase, D-3-aminoisobutyrate--pyruvate aminotransferase
proteins: T09B4.8
citations:

5. (R)-3-amino-2-methylpropionate--pyruvate aminotransferase
   L-alanine + methylmalonate-semialdehyde → (R)-3-amino-2-methylpropanoate + Pyruvate  (cytosol)
   Genes: T09B4.8
   Note: Synonyms: beta-aminoisobutyrate--pyruvate transaminase, D-3-aminoisobutyrate--pyruvate aminotransferase
proteins: T09B4.8
citations:

Subsystem: thymine degradation